Chemical_SBO_model_complete_after_complete_adding_reactions (manuelgloeckler/ncmw), a genome-scale metabolic model of an organism or community that the file does not name: subsystems with one or two reactions
The model file names no subsystems; reactions are grouped by the subsystem or pathway that their identifiers have in BiGG, VMH, KEGG or MetaCyc, so a group may be only a fragment of its pathway.

beta-Alanine metabolism
- Beta-Alanine + Pyruvate <=> L-Alanine + Malonate semialdehyde in the cytosol. B alanine pyruvate aminotransferase (EC 2.6.1.18), no gene assigned.

Nucleotides
- CMP + CTP <=> 2 CDP in the cytosol. Adenylate kinase, encoded by NP_438513.1.
- CTP + DCMP <=> CDP + DCDP in the cytosol. Adenylate kinase, encoded by NP_438513.1.

UTP/CTP de novo Synthesis
- (S)-Dihydroorotate + Menaquinone 6 <=> Orotate + Menaquinol 6 in the cytosol. DHORD3 (EC 1.3.3.1), no gene assigned.

Fatty acid activation
- ATP + CoA + Hexadecanoate (n-C16:0) => AMP + Palmitoyl-CoA (n-C16:0CoA) + Diphosphate in the cytosol. Fatty acid  CoA ligase  hexadecanoate (EC 6.2.1.3), encoded by NP_438175.1.

Methane metabolism
- Formate + NAD+ => CO2 + NADH in the cytosol. Formate dehydrogenase (EC 1.2.1.2), encoded by G_NP_438178_1 or NP_438182.1.

Starch and sucrose metabolism
- H2O + Alpha,alpha'-Trehalose 6-phosphate => D-Fructose + D-Glucose 6-phosphate in the cytosol. Beta-fructofuranosidase, no gene assigned.
- H2O + Maltose 6'-phosphate => D-Glucose 6-phosphate + D-Glucose in the cytosol. Maltose 6  phosphate glucosidase (EC 3.2.1.122), no gene assigned.

Iron uptake and metabolism
- 2 Flavodoxin semi oxidized + NADPH => 2 Flavodoxin reduced + H+ + NADP+ in the cytosol. Flavodoxin reductase (NADPH), encoded by NP_438360.1.

Glyoxylate Metabolism
- ATP + (R)-Glycerate => 3-Phospho-D-glycerate + ADP + H+ in the cytosol. Glycerate kinase (EC 2.7.1.31), encoded by NP_438264.1.

Glyoxylate and dicarboxylate metabolism
- Glycolate + O2 => Glyoxylate + Hydrogen peroxide in the cytosol. Glycolate oxidase (EC 1.1.3.15), encoded by NP_439321.1.
- Glyoxylate + L-Serine <=> Glycine + Hydroxypyruvate in the cytosol. Serine-glyoxilate aminotransferase (EC 2.6.1.45), no gene assigned.

Calvin cycle/Pentose phosphate pathway
- (R)-S-Lactoylglutathione <=> Reduced glutathione + Methylglyoxal in the cytosol. Glyoxalase I; Ni-dependent (EC 4.4.1.5), encoded by NP_438488.1.

Butanoate metabolism
- CO2 + H2O <=> H+ + Bicarbonate in the cytosol. HCO3 equilibration reaction (EC 4.2.1.1), encoded by G_NP_439452_1 (can also be spontaneous).

Amino acids and related molecules
- L-Glutamate + 3-(Imidazol-4-yl)-2-oxopropyl phosphate => 2-Oxoglutarate + H+ + L-Histidinol phosphate in the cytosol. Histidinol phosphate transaminase (EC 2.6.1.9), encoded by NP_439324.1.
- O-Succinyl-L-homoserine + Methanethiol => H+ + L-Methionine + Succinate in the cytosol. O succinylhomoserine lyase  methanethiol (EC 4.2.99.9), encoded by NP_438259.1.

Respiratory chain
- D-Lactate + Menaquinone 6 => Pyruvate + Menaquinol 6 in the cytosol. LDH D1, encoded by NP_439321.1.
- H+ + NADPH + Menaquinone 6 => NADP+ + Menaquinol 6 in the cytosol. NADPHQR, encoded by NP_438808.2.

Polyprenyl Metabolism
- 2-C-methyl-D-erythritol 2,4-cyclodiphosphate + H+ => 1-hydroxy-2-methyl-2-(E)-butenyl 4-diphosphate + H2O in the cytosol. 2C-methyl-D-erythritol 2,4 cyclodiphosphate dehydratase, encoded by NP_438529.1.

Inositol phosphate metabolism
- D-Glucose 6-phosphate => 1D-myo-Inositol 1-phosphate in the cytosol. Myo Inositol 1 phosphate synthase (EC 5.5.1.4), no gene assigned.

1 2 Propanediol Catabolism
- CoA + NAD+ + Propanal <=> H+ + NADH + Propanoyl-CoA in the cytosol. Methylmalonate-semialdehyde dehydrogenase (propanol) (EC 1.2.1.87), no gene assigned.

Sulfur metabolism
- 3 H2O + 3 NADP+ + Methanethiol <=> 4 H+ + Methanesulfonate + 3 NADPH in the cytosol. Metanesulfonate reductase  NADPH2 (EC 1.8.2.2), no gene assigned.
- 2 Reduced glutathione + Thiosulfate <=> Oxidized glutathione + Hydrogen sulfide + Sulfite in the cytosol. Thiosulfate Reductase (EC 2.8.1.3), no gene assigned.

Energy Metabolism
- FADH2 + 2 NAD+ + Ferredoxin (reduced form 4:2) <=> FAD + 2 NADH + Ferredoxin (oxidized form 4:2) in the cytosol. NAD:FAD oxidoreductase, no gene assigned.

Biomass and maintenance functions
- ATP + H2O => ADP + H+ + Phosphate in the cytosol. Nucleoside-triphosphatase (ATP) (EC 3.6.4.9), encoded by G_NP_438534_1 or NP_439486.1 or NP_439856.1.
- ATP + H2O => ADP + H+ + Phosphate in the cytosol. ATP maintenance requirement (EC 3.6.1.15, 3.6.1.3, 3.6.1.5), spontaneous (no gene).

ORN transport
- ATP [cytosol] + H2O [cytosol] + Ornithine [extracellular space] => ADP [cytosol] + H+ [cytosol] + Ornithine [cytosol] + Phosphate [cytosol]. Ornithine transport via ABC system (EC 3.6.3.21), encoded by NP_439237.1.

Amino Acid Metabolism
- Glyceraldehyde 3-phosphate + L-Glutamine + Alpha-D-Ribose 5-phosphate => L-Glutamate + H+ + 3 H2O + Phosphate + Pyridoxal 5'-phosphate in the cytosol. Pyridoxal-5-phosphate synthase, encoded by G_NP_439789_1 and NP_439790.2.
- N2-Acetyl-L-ornithine + L-Glutamate <=> N-Acetyl-L-glutamate + Ornithine in the cytosol. Ornithine transacetylase (EC 2.3.1.35), encoded by NP_438742.1.

Folate biosynthesis
- Chorismate + Ammonium => 4-amino-4-deoxychorismate + H2O in the cytosol. PABB (EC 2.6.1.85), encoded by YP_008530235.1.

Respiration
- ATP + Diphosphate => ADP + Inorganic triphosphate in the cytosol. Polyphosphate kinase, no gene assigned.

Putative Transporters
- H+ [extracellular space] + Phenylpropanoate [extracellular space] <=> H+ [cytosol] + Phenylpropanoate [cytosol]. 3-phenylpropionate transport via proton symport, reversible, encoded by NP_438475.1.

Vitamin B6 metabolism
- O2 + Pyridoxine => Hydrogen peroxide + Pyridoxal in the cytosol. Pyridoxine oxidase (EC 1.4.3.5), encoded by NP_439023.2.

Pentose and glucuronate interconversions
- ATP + D-Ribulose => ADP + H+ + D-Ribulose 5-phosphate in the cytosol. RBK Dr (EC 2.7.1.16, 2.7.1.47), no gene assigned.

Fructose and mannose metabolism
- NAD+ + D-Sorbitol => D-Fructose + H+ + NADH in the cytosol. D sorbitol dehydrogenase  D fructose producing (EC 1.1.1.15), encoded by NP_438226.1.

PEP-dependent transporter
- Phosphoenolpyruvate [cytosol] + D-Sorbitol [extracellular space] => Pyruvate [cytosol] + D-Sorbitol 6-phosphate [cytosol]. D-sorbitol transport via PEP:Pyr PTS, encoded by G_NP_439854_1 and NP_439855.1.

Secondary transporters
- H+ [extracellular space] + D-Sorbitol [extracellular space] => H+ [cytosol] + D-Sorbitol [cytosol]. D sorbitol transport in via proton symport, no gene assigned.

Oxidoreduction of electron transfer metabolites
- H+ + NADPH + Succinyl-CoA <=> CoA + NADP+ + Succinic semialdehyde in the cytosol. Succinyl-coA reductase (NADPH) (EC 1.2.1.76), no gene assigned.

SUCC transport
- ATP [cytosol] + H2O [cytosol] + Succinate [extracellular space] => ADP [cytosol] + H+ [cytosol] + Phosphate [cytosol] + Succinate [cytosol]. Succinate transport via ABC system, encoded by NP_439188.1.

FUM transport
- Succinate [cytosol] + Fumarate [extracellular space] <=> Fumarate [cytosol] + Succinate [extracellular space]. Succinate:fumarate antiporter, encoded by NP_438905.1.

Phosphate and sulfur
- 4 H+ + 3 NADPH + Sulfite => 3 H2O + Hydrogen sulfide + 3 NADP+ in the cytosol. Sulfite reductase  NADPH2 (EC 1.8.1.2), encoded by NP_438829.1.

Cofactor and Prosthetic Group Metabolism
- Hydrogen peroxide + Reduced thioredoxin => 2 H2O + Oxidized thioredoxin in the cytosol. Hydrogen peroxide reductase (thioredoxin) (EC 1.11.1.16), encoded by G_NP_438423_1 or (G_NP_438257_1 and NP_438423.1) or (G_NP_438423_1 and NP_439317.2).

Glycine, serine, alanine, and threonine metabolism
- L-Allo-threonine => Acetaldehyde + Glycine in the cytosol. L-allo-Threonine Aldolase (EC 4.1.2.5), encoded by NP_439050.1.
- L-Threonine => Acetaldehyde + Glycine in the cytosol. Threonine aldolase (EC 4.1.2.5), encoded by NP_439050.1.

Thiamine metabolism
- H2O + Thiamin => 4-Amino-5-hydroxymethyl-2-methylpyrimidine + 4-Methyl-5-(2-hydroxyethyl)-thiazole + H+ in the cytosol. Thiaminase (EC 3.5.99.2), encoded by NP_438520.1.

UREA CYCLE
- 2 H+ + H2O + Urea => CO2 + 2 Ammonium in the cytosol. Urease (EC 3.5.1.5), encoded by G_NP_438699_1 or (G_NP_438697_1 and NP_438698.1) or (G_NP_438697_1 and NP_438699.1) or (G_NP_438697_1 and NP_438698.1 and NP_438699.1) or (G_NP_438693_1 and NP_438694.1 and NP_438695.2 and NP_438696.1 and NP_438697.1 and NP_438699.1).

Amino acid metabolism: Lysine biosynthesis
- L-Aspartate 4-semialdehyde + Pyruvate => (2S,4S)-4-Hydroxy-2,3,4,5-tetrahydrodipicolinate + H2O + H+ in the cytosol. 4-hydroxy-tetrahydrodipicolinate synthase, no gene assigned.
- H+ + NADPH + (2S,4S)-4-Hydroxy-2,3,4,5-tetrahydrodipicolinate => H2O + NADP+ + 2,3,4,5-Tetrahydrodipicolinate in the cytosol. 4-hydroxy-tetrahydrodipicolinate reductase, no gene assigned.

L-tryptophan degradation VIII (to tryptophol)
- 2-Oxoglutarate + L-Tryptophan <=> L-Glutamate + Phenylpyruvate in the cytosol. L-Tryptophan:2-oxoglutarate aminotransferase, no gene assigned.

Glycine, serine and threonine metabolism
- L-2,4-Diaminobutanoate + 2-Oxoglutarate + 2 H+ <=> L-Aspartate 4-semialdehyde + L-Glutamate in the cytosol. DABAAT (EC 2.6.1.76), no gene assigned.

Selenoamino acid metabolism
- Selenide + ATP + H2O => AMP + Phosphate + Selenophosphate in the cytosol. Selenophosphate synthase (EC 2.7.9.3), no gene assigned.